Pathway: Ubiquinone and other terpenoid-quinone biosynthesis - Marinobacter sp. BSs20148
KEGG pathway mbs00130
Organism: Marinobacter sp. BSs20148 (Prokaryotes > Bacteria > other Gammaproteobacteria > Marinobacter)
The steps and any description are KEGG's general ones. This genome's genes are matched to them by orthology.
Class: Metabolism > Metabolism of cofactors and vitamins

Ubiquinone (UQ), also called coenzyme Q, and plastoquinone (PQ) are electron carriers in oxidative phosphorylation and photosynthesis, respectively. The quinoid nucleus of ubiquinone is derived from the shikimate pathway; 4-hydroxybenzoate is directly formed from chorismate in bacteria, while it can be formed from either chorismate or tyrosine in yeast. The following biosynthesis of terpenoid moiety involves reactions of prenylation, decarboxylation, and three hydroxylations alternating with three methylations. The order of these reactions are somewhat different between bacteria and yeast. Phylloquinone (vitamin K1), menaquinone (vitamin K2), and tocopherol (vitamin E) are fat-soluble vitamins. Phylloquinone is a compound present in all photosynthetic plants serving as a cofactor for photosystem I-mediated electron transport. Menaquinone is an obligatory component of the electron-transfer pathway in bacteria.

## Ubiquinone biosynthesis, prokaryotes, chorismate (+ polyprenyl-PP) => ubiquinol (module M00117, complete in this genome)
1) Chorismate <=> 4-Hydroxybenzoate. 4-Hydroxybenzoate + Pyruvate <=> Chorismate (R01302, EC 4.1.3.40). Catalysed by chorismate lyase: ubiC (MRBBS_3590).
2) 4-Hydroxybenzoate + all-trans-Polyprenyl diphosphate => 4-Hydroxy-3-polyprenylbenzoate. all-trans-Polyprenyl diphosphate + 4-Hydroxybenzoate <=> 4-Hydroxy-3-polyprenylbenzoate + Diphosphate (R05000, EC 2.5.1.39). Catalysed by 4-hydroxybenzoate polyprenyltransferase: ubiA (MRBBS_3591).
3) 4-Hydroxy-3-polyprenylbenzoate => 2-Polyprenylphenol. 2-Polyprenylphenol + CO2 <=> 4-Hydroxy-3-polyprenylbenzoate (R04985, EC 4.1.1.98). Catalysed by 4-hydroxy-3-polyprenylbenzoate decarboxylase: ubiD (MRBBS_0496); flavin prenyltransferase: MRBBS_0817.
4) 2-Polyprenylphenol => 2-Polyprenyl-6-hydroxyphenol. 2-Polyprenylphenol + NADPH + H+ + Oxygen <=> 2-Polyprenyl-6-hydroxyphenol + NADP+ + H2O (R08768, EC 1.14.13.240). Catalysed by 2-polyprenylphenol 6-hydroxylase: visC (MRBBS_3468).
5) 2-Polyprenyl-6-hydroxyphenol => 2-Polyprenyl-6-methoxyphenol. 2-Polyprenyl-6-hydroxyphenol + S-Adenosyl-L-methionine <=> 2-Polyprenyl-6-methoxyphenol + S-Adenosyl-L-homocysteine (R08769, EC 2.1.1.222). Catalysed by 2-polyprenyl-6-hydroxyphenyl methylase / 3-demethylubiquinone-9 3-methyltransferase: ubiG (MRBBS_1391).
6) 2-Polyprenyl-6-methoxyphenol => 2-Methoxy-6-all-trans-polyprenyl-1,4-benzoquinol. 2-Polyprenyl-6-methoxyphenol + Oxygen <=> 2-Methoxy-6-all-trans-polyprenyl-1,4-benzoquinol + H2O (R12658, EC 1.14.13.-). Catalysed by 2-octaprenyl-6-methoxyphenol hydroxylase: ubiH (MRBBS_3469).
7) 2-Methoxy-6-all-trans-polyprenyl-1,4-benzoquinol => 5-Methoxy-2-methyl-3-(all-trans-polyprenyl)benzene-1,4-diol. S-Adenosyl-L-methionine + 2-Methoxy-6-all-trans-polyprenyl-1,4-benzoquinol <=> S-Adenosyl-L-homocysteine + 5-Methoxy-2-methyl-3-(all-trans-polyprenyl)benzene-1,4-diol (R09737, EC 2.1.1.201). Catalysed by demethylmenaquinone methyltransferase / 2-methoxy-6-polyprenyl-1,4-benzoquinol methylase: ubiE (MRBBS_3458).
8) 5-Methoxy-2-methyl-3-(all-trans-polyprenyl)benzene-1,4-diol => 3-Demethylubiquinol. 5-Methoxy-2-methyl-3-(all-trans-polyprenyl)benzene-1,4-diol + Reduced acceptor + Oxygen <=> 3-Demethylubiquinol + Acceptor + H2O (R12067, EC 1.14.99.60). Catalysed by 3-demethoxyubiquinol 3-hydroxylase: ubiF (MRBBS_3610); 3-demethoxyubiquinol 3-hydroxylase: coq7 (MRBBS_1254).
9) 3-Demethylubiquinol => Ubiquinol. S-Adenosyl-L-methionine + 3-Demethylubiquinol <=> S-Adenosyl-L-homocysteine + Ubiquinol (R12657, EC 2.1.1.64). Catalysed by 2-polyprenyl-6-hydroxyphenyl methylase / 3-demethylubiquinone-9 3-methyltransferase: ubiG.

## Further reactions
1,4-Dihydroxy-2-naphthoyl-CoA => 1,4-Dihydroxy-2-naphthoate. 1,4-Dihydroxy-2-naphthoyl-CoA + H2O <=> 1,4-Dihydroxy-2-naphthoate + CoA (R07262, EC 3.1.2.28). Catalysed by 1,4-dihydroxy-2-naphthoyl-CoA hydrolase: MRBBS_0279.
1,4-Dihydroxy-2-naphthoate + all-trans-Polyprenyl diphosphate => Demethylmenaquinol. all-trans-Polyprenyl diphosphate + 1,4-Dihydroxy-2-naphthoate <=> Demethylmenaquinol + Diphosphate + CO2 (R10757, EC 2.5.1.74). Catalysed by 1,4-dihydroxy-2-naphthoate polyprenyltransferase: menA (MRBBS_3711).
Demethylmenaquinol => Menaquinol. Demethylmenaquinol + S-Adenosyl-L-methionine <=> Menaquinol + S-Adenosyl-L-homocysteine (R09736, EC 2.1.1.163). Catalysed by demethylmenaquinone methyltransferase / 2-methoxy-6-polyprenyl-1,4-benzoquinol methylase: ubiE.
Phylloquinone => Phylloquinol. Phylloquinone + NADH + H+ <=> Phylloquinol + NAD+ (R03816, EC 1.6.5.2). Catalysed by NAD(P)H dehydrogenase (quinone): wrbA (MRBBS_1422).
Links 2-Polyprenyl-3-methyl-6-methoxy-1,4-benzoquinone and 2-Polyprenyl-3-methyl-5-hydroxy-6-methoxy-1,4-benzoquinone. 2-Polyprenyl-3-methyl-6-methoxy-1,4-benzoquinone + Reduced acceptor + Oxygen <=> 2-Polyprenyl-3-methyl-5-hydroxy-6-methoxy-1,4-benzoquinone + Acceptor + H2O (R08775, EC 1.14.13.-). Catalysed by 3-demethoxyubiquinol 3-hydroxylase: ubiF; 3-demethoxyubiquinol 3-hydroxylase: coq7.
Menaquinone => Menaquinol. Menaquinone + H+ + NADH <=> Menaquinol + NAD+ (R02964, EC 1.6.5.2). Catalysed by NAD(P)H dehydrogenase (quinone): wrbA.
2-Polyprenyl-6-methoxyphenol + Oxygen <=> 2-Polyprenyl-6-methoxy-1,4-benzoquinone + H2O (R08773, EC 1.14.13.-). Catalysed by 2-octaprenyl-6-methoxyphenol hydroxylase: ubiH.
2-Polyprenyl-6-methoxy-1,4-benzoquinone + S-Adenosyl-L-methionine <=> 2-Polyprenyl-3-methyl-6-methoxy-1,4-benzoquinone + S-Adenosyl-L-homocysteine (R08774). Catalysed by demethylmenaquinone methyltransferase / 2-methoxy-6-polyprenyl-1,4-benzoquinol methylase: ubiE.

## Modules complete in this genome
Ubiquinone biosynthesis, prokaryotes, chorismate (+ polyprenyl-PP) => ubiquinol (M00117)
Ubiquinone biosynthesis, O2-independent, prokaryotes, chorismate (+ polyprenyl-PP) => ubiquinol (M00989)
